TCA cycle in an organism or community that the file does not name
Subsystem of SRR9221938.asm1 (Gibbons-Lab/2021_microbiome_course_data), a genome-scale metabolic model of an organism or community that the file does not name. It holds 3 reactions and 5 genes.
The model file names no subsystems; reactions are grouped by the subsystem or pathway that their identifiers have in BiGG, VMH, KEGG or MetaCyc, so a group may be only a fragment of its pathway.

1. FRD5, EC 1.3.99.1
   Fumarate + Menaquinol 6 -> Menaquinone 6 + Succinate  (cytosol)
   Genes: k141_184_22
   MetaNetX MNXR99640

2. Pyruvate carboxylase (PC), EC 6.4.1.1
   ATP + Bicarbonate + Pyruvate -> ADP + H+ + Oxaloacetate + Phosphate  (cytosol)
   Genes: k141_24_1 or k141_25_18
   Rhea 20844, 20845; KEGG R00344; MetaNetX MNXR102391

3. Pyruvate dehydrogenase (dihydrolipoamide dehydrogenase) reversible (PDHcr), EC 1.8.1.4
   Dihydrolipoamide + NAD+ -> H+ + Lipoamide + NADH  (cytosol)
   Genes: k141_234_5 or k141_45_46
   Rhea 33059, 33060; KEGG R01698; MetaNetX MNXR100066

Genes: k141_184_22, k141_24_1, k141_25_18, k141_234_5, k141_45_46